Valine, leucine, and isoleucine metabolism in Enterococcus faecium 7330884 2
Subsystem of AGORA2 Enterococcus faecium 7330884 2, a genome-scale metabolic model of Enterococcus faecium 7330884 2, version 2.01. It holds 7 reactions and 4 genes.

- H+ + Pyruvate + Thiamine diphosphate => CO2 + Hydroxy ethyl Thiamin diphosphate in the cytosol. pyruvatethiamin diphosphate acetaldehydetransferase (EC 2.2.1.6), encoded by SEM_RS11555 or (SEM_RS10595 and SEM_RS10600).
- 2-Oxoglutarate + L-isoleucine <=> 3-methyl-2-oxopentanoate + L-glutamate in the cytosol. Isoleucine Transaminase (EC 2.6.1.42), encoded by 1157423.3.1458_18.peg.
- 3-methyl-2-oxopentanoate + CoA + NAD+ => 2-methylbutanoyl-CoA(4-) + CO2 + NADH in the cytosol. 2-oxoisovalerate dehydrogenase (acylating; 3-methyl-2-oxopentanoate) (EC 1.2.1.25), no gene assigned.
- 2-Oxoglutarate + L-leucine <=> 4-methyl-2-oxopentanoate + L-glutamate in the cytosol. Leucine Transaminase (EC 2.6.1.42, 2.6.1.6, 2.6.1.67), encoded by 1157423.3.1458_18.peg.
- 4-methyl-2-oxopentanoate + CoA + NAD+ <=> CO2 + Isovaleryl-CoA + NADH in the cytosol. 2-oxoisovalerate dehydrogenase (acylating; 4-methyl-2-oxopentaoate) (EC 1.2.1.25), no gene assigned.
- 2-Oxoglutarate + L-valine <=> 3-methyl-2-oxobutanoate + L-glutamate in the cytosol. Valine Transaminase (EC 2.6.1.42, 2.6.1.6), encoded by 1157423.3.1458_18.peg.
- S-Acetyldihydrolipoamide + Thiamine diphosphate => Hydroxy ethyl Thiamin diphosphate + lipoamide in the cytosol. Lipoamide synthase (EC 1.2.4.1), encoded by SEM_RS10600 and SEM_RS10595.

Genes: SEM_RS11555, SEM_RS10595, SEM_RS10600, 1157423.3.1458_18.peg